dTDP-D-ravidosamine and dTDP-4-acetyl-D-ravidosamine biosynthesis in Parabacteroides merdae ATCC 43184
Subsystem of Generated by homology with MetaCyc database (JunGeng/Microbiota-D3), a genome-scale metabolic model of Parabacteroides merdae ATCC 43184. It holds 4 reactions and 4 genes.

reaction | equation | compartment | EC | gene rule | PMID
DTDPGLUCOSEPP-RXN: glucose-1-phosphate thymidylyltransferase;dTDP-glucose pyrophosphorylase | alpha-D-glucopyranose 1-phosphate + H+ + dTTP → dTDP-alpha-D-glucose + diphosphate | system | 2.7.7.24 | rfbA | -
DTDPGLUCDEHYDRAT-RXN: dTDP-glucose 4,6-dehydratase;dTDP-D-glucose 4,6-dehydratase;dTDP-glucose-4,6-dehydratase | dTDP-alpha-D-glucose → dTDP-4-dehydro-6-deoxy-alpha-D-glucopyranose + H2O | system | 4.2.1.46 | rfbB | -
RXN-12839: dTDP-6-deoxy-3,4-keto-hexulose isomerase | dTDP-4-dehydro-6-deoxy-alpha-D-glucopyranose → dTDP-3-dehydro-6-deoxy-alpha-D-galactopyranose | system | 5.3.2.3 | DY317_RS08540 | -
RXN-12811: dTDP-3-amino-3,6-dideoxy-alpha-D-galactopyranose transaminase | 2-oxoglutarate + dTDP-3-amino-3,6-dideoxy-alpha-D-galactopyranose ⇌ dTDP-3-dehydro-6-deoxy-alpha-D-galactopyranose + L-glutamate | system | 2.6.1.90 | DY317_RS08535 | -

Genes: rfbA, rfbB, DY317_RS08540, DY317_RS08535